Pathway: Biosynthesis of nucleotide sugars - Mycoplasma tullyi
KEGG pathway mtuy01250
Organism: Mycoplasma tullyi (Prokaryotes > Bacteria > Mycoplasmatota > Mycoplasma)
Projected from a reference pathway through KEGG orthologs, so not all of it need apply to this organism.
Class: Pathway map

## GDP-Man biosynthesis, Fru-6P => GDP-Man (module M01000, partly present)
1) D-Fructose 6-phosphate <=> D-Mannose 6-phosphate. D-Mannose 6-phosphate <=> D-Fructose 6-phosphate (R00772, EC 5.3.1.8). Catalysed by mannose-6-phosphate isomerase: H3143_03320.
2) D-Mannose 6-phosphate <=> D-Mannose 1-phosphate (R01818, EC 5.4.2.8). Catalysed by phosphomannomutase: H3143_02885.
3) D-Mannose 1-phosphate => GDP-mannose. Reaction R00885. No gene is listed for this step.

## Further reactions
alpha-D-Glucose 6-phosphate <=> D-Fructose 6-phosphate (R13199, EC 5.3.1.9). Catalysed by glucose-6-phosphate isomerase: H3143_03155.
